2702.516 (emmamglass/bacterialvaginosis_interactions): Pantothenate and CoA biosynthesis
Organism: Gardnerella vaginalis
9 reactions and 6 genes.
The model file names no subsystems; reactions are grouped by the subsystem or pathway that their identifiers have in BiGG, VMH, KEGG or MetaCyc, so a group may be only a fragment of its pathway.
The model names genes by KEGG entries, such as gva:HMPREF0424_1333. These are probably homologs, not this organism's own genes.

1. (R)-Pantoate:NADP+ 2-oxidoreductase (rxn37906_c), EC 1.1.1.169
   Pantoate + NADP ⇌ 2-Dehydropantoate + NADPH + H+  (cytosol)
   Genes: gva:HMPREF0424_1333

2. Acetolactate Synthase (rxn33164_c), EC 2.2.1.6
   2 Pyruvate + H+ → ALCTT + CO2  (cytosol)
   Genes: gva:HMPREF0424_1043

3. ATP:pantothenate 4'-phosphotransferase (rxn02128_c), EC 2.7.1.33, 2.7.1.34
   Pantetheine + ATP ⇌ Phosphopantetheine + ADP + H+  (cytosol)
   Genes: gva:HMPREF0424_1063

4. Pantetheine-Phosphate Adenylyltransferase (rxn32643_c), EC 2.7.7.3
   ATP + Phosphopantetheine → PPi + Dephospho-CoA  (cytosol)
   Genes: gva:HMPREF0424_0332

5. Dephospho-Coa Kinase (rxn33067_c), EC 2.7.1.24
   Dephospho-CoA + ATP → ADP + CoA + H+  (cytosol)
   Genes: gva:HMPREF0424_0605

6. ATP:pantothenate 4'-phosphotransferase (rxn03047_c), EC 2.7.1.33
   N-Pantothenoylcysteine + ATP ⇌ (R)-4'-Phosphopantothenoyl-L-cysteine + ADP + H+  (cytosol)
   Genes: gva:HMPREF0424_1063

7. CoA:apo-[acyl-carrier-protein] pantetheinephosphotransferase (rxn06023_c), EC 2.7.8.-, 2.7.8.7
   apo-ACP + CoA ⇌ Adenosine 3-5-bisphosphate + ACP  (cytosol)
   Genes: gva:HMPREF0424_1194

8. (R)-pantetheine amidohydrolase (rxn02130_c), EC 3.5.1.92
   H2O + Pantetheine ⇌ Cysteamine + PAN  (cytosol)

9. ATP:pantothenate 4'-phosphotransferase (rxn12510_c), EC 2.7.1.33
   PAN + ATP ⇌ 4-phosphopantothenate + ADP + H+  (cytosol)
   Genes: gva:HMPREF0424_1063